Purine synthesis in an organism or community that the file does not name
Subsystem of Tepidimicrobiaceae_MAG_06_testmultiplegenomes (TheMEMOLab/SalmonMicrobialGenomeAtlas_SMGA), a genome-scale metabolic model of an organism or community that the file does not name. It holds 10 reactions and 10 genes.

- 5-Amino-4-imidazolecarboxyamide + 5-Phospho-alpha-D-ribose 1-diphosphate → 5-Amino-1-(5-Phospho-D-ribosyl)imidazole-4-carboxamide + proton + Diphosphate in the cytosol. 1-(5-Phosphoribosyl)-5-amino-4-imidazolecarboxamide:pyrophosphate phosphoribosyltransferase, encoded by Tepidimicrobiaceae_MAG_06__testmultiplegenomes.RAST.CDS.1872.
- 10-Formyltetrahydrofolate + 5-Amino-1-(5-Phospho-D-ribosyl)imidazole-4-carboxamide ⇌ 5-Formamido-1-(5-phospho-D-ribosyl)imidazole-4-carboxamide + 5,6,7,8-Tetrahydrofolate in the cytosol. Phosphoribosylaminoimidazolecarboxamide Formyltransferase (EC 2.1.2.3), encoded by Tepidimicrobiaceae_MAG_06__testmultiplegenomes.RAST.CDS.620.
- Water + IMP ⇌ 5-Formamido-1-(5-phospho-D-ribosyl)imidazole-4-carboxamide in the cytosol. IMP Cyclohydrolase (EC 2.1.2.3, 3.5.4.10), encoded by Tepidimicrobiaceae_MAG_06__testmultiplegenomes.RAST.CDS.620.
- 5-amino-1-(5-phospho-D-ribosyl)imidazole-4-carboxylate ⇌ 5-phosphoribosyl-5-carboxyaminoimidazole in the cytosol. phosphoribosylaminoimidazole carboxylase (mutase rxn) (EC 5.4.99.18), encoded by Tepidimicrobiaceae_MAG_06__testmultiplegenomes.RAST.CDS.616.
- L-glutamine + Water + 5-Phospho-alpha-D-ribose 1-diphosphate → L-glutamate + Diphosphate + 5-Phospho-beta-D-ribosylamine in the cytosol. Glutamine Phosphoribosyldiphosphate Amidotransferase (EC 2.4.2.14), encoded by Tepidimicrobiaceae_MAG_06__testmultiplegenomes.RAST.CDS.617.
- ATP + Glycine + 5-Phospho-beta-D-ribosylamine → ADP + N1-(5-Phospho-D-ribosyl)glycinamide + proton + hydrogenphosphate in the cytosol. phosphoribosylglycinamide synthetase, encoded by Tepidimicrobiaceae_MAG_06__testmultiplegenomes.RAST.CDS.1939 or Tepidimicrobiaceae_MAG_06__testmultiplegenomes.RAST.CDS.621.
- 10-Formyltetrahydrofolate + N1-(5-Phospho-D-ribosyl)glycinamide → N2-Formyl-N1-(5-phospho-D-ribosyl)glycinamide + proton + 5,6,7,8-Tetrahydrofolate in the cytosol. phosphoribosylglycinamide formyltransferase, irreversible, encoded by Tepidimicrobiaceae_MAG_06__testmultiplegenomes.RAST.CDS.619.
- ATP + N2-Formyl-N1-(5-phospho-D-ribosyl)glycinamide + L-glutamine + Water → ADP + 2-(Formamido)-N1-(5-phospho-D-ribosyl)acetamidine + L-glutamate + proton + hydrogenphosphate in the cytosol. Phosphoribosylformylglycinamidine Synthase (EC 6.3.5.3), encoded by Tepidimicrobiaceae_MAG_06__testmultiplegenomes.RAST.CDS.615 and Tepidimicrobiaceae_MAG_06__testmultiplegenomes.RAST.CDS.615.
- ATP + 2-(Formamido)-N1-(5-phospho-D-ribosyl)acetamidine → ADP + 5-amino-1-(5-phospho-D-ribosyl)imidazole + 2 proton + hydrogenphosphate in the cytosol. phosphoribosylaminoimidazole synthase (EC 6.3.3.1), encoded by Tepidimicrobiaceae_MAG_06__testmultiplegenomes.RAST.CDS.618.
- 5-amino-1-(5-phospho-D-ribosyl)imidazole-4-carboxylate + L-aspartate + ATP → (S)-2-[5-Amino-1-(5-phospho-D-ribosyl)imidazole-4-carboxamido]succinate + ADP + proton + hydrogenphosphate in the cytosol. phosphoribosylaminoimidazolesuccinocarboxamide synthase (EC 6.3.2.6), encoded by Tepidimicrobiaceae_MAG_06__testmultiplegenomes.RAST.CDS.614.

Genes: Tepidimicrobiaceae_MAG_06__testmultiplegenomes.RAST.CDS.1872, Tepidimicrobiaceae_MAG_06__testmultiplegenomes.RAST.CDS.620, Tepidimicrobiaceae_MAG_06__testmultiplegenomes.RAST.CDS.616, Tepidimicrobiaceae_MAG_06__testmultiplegenomes.RAST.CDS.619, Tepidimicrobiaceae_MAG_06__testmultiplegenomes.RAST.CDS.617, Tepidimicrobiaceae_MAG_06__testmultiplegenomes.RAST.CDS.1939, Tepidimicrobiaceae_MAG_06__testmultiplegenomes.RAST.CDS.621, Tepidimicrobiaceae_MAG_06__testmultiplegenomes.RAST.CDS.618, Tepidimicrobiaceae_MAG_06__testmultiplegenomes.RAST.CDS.614, Tepidimicrobiaceae_MAG_06__testmultiplegenomes.RAST.CDS.615